Organism: Homo sapiens
Category: Metabolite Pathway / Metabolic

Description
A triglyceride (TG, triacylglycerol, TAG, or triacylglyceride) is an ester derived from glycerol and three fatty acids. Triglycerides are the main constituents of body fat in humans and other animals, as well as vegetable fat. They are also present in the blood to enable the bidirectional transference of adipose fat and blood glucose from the liver, and are a major component of human skin oils. (Wikipedia) De novo biosynthesis of triglycerides is also known as the phosphatidic acid pathway, and it is mainly associated with the liver and adipose tissue. All membrane-localized enzymes are coloured dark green in the image. First, dihydroxyacetone phosphate (or glycerone phosphate) from glycolysis is used by the cytosolic enzyme glycerol-3-phosphate dehydrogenase [NAD(+)] to synthesize sn-glycerol 3-phosphate. Second, the mitochondrial outer membrane enzyme glycerol-3-phosphate acyltransferase esterifies an acyl-group to the sn-1 position of sn-glycerol 3-phosphate to form 1-acyl-sn-glycerol 3-phosphate (lysophosphatidic acid or LPA). The next three steps are localized to the endoplasmic reticulum membrane. The enzyme 1-acyl-sn-glycerol-3-phosphate acyltransferase converts LPA into phosphatidic acid (1,2-diacyl-sn-glycerol 3-phosphate) by esterifying an acyl-group to the sn-2 position of the glycerol backbone. Next, magnesium-dependent phosphatidate phosphatase catalyzes the conversion of phosphatidic acid into diacylglycerol. Last, the enzyme diacylglycerol O-acyltransferase synthesizes triacylglycerol from diacylglycerol and a fatty acyl-CoA.

Proteins
Glycerol-3-phosphate acyltransferase 1, mitochondrial (GPAM, Q9HCL2); Glycerol-3-phosphate dehydrogenase [NAD(+)], cytoplasmic (GPD1, P21695); 1-acyl-sn-glycerol-3-phosphate acyltransferase alpha (AGPAT1, Q99943); Diacylglycerol O-acyltransferase 1 (DGAT1, O75907); Phosphatidate phosphatase LPIN1 (LPIN1, Q14693)

Metabolites
Coenzyme A; DG(20:1(11Z)/18:1(9Z)/0:0); Dihydroxyacetone phosphate; Eicosadienoyl-CoA; Glycerol 3-phosphate; Gondoyl-CoA; Hydrogen Ion; LPA(20:1(11Z)/0:0); NAD; NADH; Oleoyl-CoA; PA(20:1(11Z)/18:1(9Z)); Phosphate; TG(20:1(11Z)/18:1(9Z)/20:2(11Z,14Z)); Water

Steps
1. NADH + Dihydroxyacetone phosphate + Hydrogen Ion => NAD + Glycerol 3-phosphate; enzyme: Glycerol-3-phosphate dehydrogenase [NAD(+)], cytoplasmic (GPD1)
2. Gondoyl-CoA + Glycerol 3-phosphate => Coenzyme A + LPA(20:1(11Z)/0:0); enzyme: Glycerol-3-phosphate acyltransferase 1, mitochondrial (GPAM)
3. LPA(20:1(11Z)/0:0) + Oleoyl-CoA => Coenzyme A + PA(20:1(11Z)/18:1(9Z)); enzyme: 1-acyl-sn-glycerol-3-phosphate acyltransferase alpha (AGPAT1)
4. Water + PA(20:1(11Z)/18:1(9Z)) => DG(20:1(11Z)/18:1(9Z)/0:0) + Phosphate; enzyme: Phosphatidate phosphatase LPIN1 (LPIN1)
5. DG(20:1(11Z)/18:1(9Z)/0:0) + Eicosadienoyl-CoA => TG(20:1(11Z)/18:1(9Z)/20:2(11Z,14Z)) + Coenzyme A; enzyme: Diacylglycerol O-acyltransferase 1 (DGAT1)

Linked pathways
Glycolysis via Dihydroxyacetone phosphate

References
PMID 18238778, PMID 21873652, PMID 16214399, PMID 8944226, PMID 24549054, PMID 7772607, PMID 14702039, PMID 17974005

Pathway: De Novo Triacylglycerol Biosynthesis TG(20:1(11Z)/18:1(9Z)/20:2(11Z,14Z)) (SMP0034432, PW035334)